Vitamin B6 metabolism in an organism or community that the file does not name
Subsystem of Phyllobacterium_sp_MAG_01_testmultiplegenomes (TheMEMOLab/SalmonMicrobialGenomeAtlas_SMGA), a genome-scale metabolic model of an organism or community that the file does not name. It holds 4 reactions and 2 genes.

- H2O + O-Phospho-4-hydroxy-L-threonine -> 4-Hydroxy-L-threonine + phosphate in the cytosol. 4-Hydroxy-L-threonine synthase (EC 4.2.3, 4.2.3.1), encoded by Phyllobacterium_sp._MAG_01__testmultiplegenomes.RAST.CDS.3024.
- NAD+ + O-Phospho-4-hydroxy-L-threonine <-> 2-Amino-3-oxo-4-phosphonooxybutyrate + H+ + NADH in the cytosol. NAD-dependent threonine 4-phosphate dehydrogenase, encoded by Phyllobacterium_sp._MAG_01__testmultiplegenomes.RAST.CDS.650.
- NAD+ + O-Phospho-4-hydroxy-L-threonine <-> 3-Amino-2-oxopropyl phosphate + CO2 + NADH in the cytosol. 4-(phosphonooxy)threonine:NAD oxidoreductase, encoded by Phyllobacterium_sp._MAG_01__testmultiplegenomes.RAST.CDS.650.
- ATP + Pyridoxal -> ADP + H+ + Pyridoxal 5-phosphate in the cytosol. Pyridoxal Kinase (EC 2.7.1.35), no gene assigned.

Genes: Phyllobacterium_sp._MAG_01__testmultiplegenomes.RAST.CDS.3024, Phyllobacterium_sp._MAG_01__testmultiplegenomes.RAST.CDS.650